Organism: Mus musculus
Category: Metabolite Pathway / Metabolic

Summary
A triglyceride (TG, triacylglycerol, TAG, or triacylglyceride) is an ester derived from glycerol and three fatty acids. Triglycerides are the main constituents of body fat in humans and other animals, as well as vegetable fat. They are also present in the blood to enable the bidirectional transference of adipose fat and blood glucose from the liver, and are a major component of human skin oils. (Wikipedia) De novo biosynthesis of triglycerides is also known as the phosphatidic acid pathway, and it is mainly associated with the liver and adipose tissue. All membrane-localized enzymes are coloured dark green in the image. First, dihydroxyacetone phosphate (or glycerone phosphate) from glycolysis is used by the cytosolic enzyme glycerol-3-phosphate dehydrogenase [NAD(+)] to synthesize sn-glycerol 3-phosphate. Second, the mitochondrial outer membrane enzyme glycerol-3-phosphate acyltransferase esterifies an acyl-group to the sn-1 position of sn-glycerol 3-phosphate to form 1-acyl-sn-glycerol 3-phosphate (lysophosphatidic acid or LPA). The next three steps are localized to the endoplasmic reticulum membrane. The enzyme 1-acyl-sn-glycerol-3-phosphate acyltransferase converts LPA into phosphatidic acid (1,2-diacyl-sn-glycerol 3-phosphate) by esterifying an acyl-group to the sn-2 position of the glycerol backbone. Next, magnesium-dependent phosphatidate phosphatase catalyzes the conversion of phosphatidic acid into diacylglycerol. Last, the enzyme diacylglycerol O-acyltransferase synthesizes triacylglycerol from diacylglycerol and a fatty acyl-CoA.

Reactions among these elements
1. Dihydroxyacetone phosphate + NADH => Glycerol 3-phosphate + NAD; enzyme: Glycerol-3-phosphate dehydrogenase [NAD(+)], cytoplasmic (Gpd1)
2. Isotetracosanoyl-CoA + Glycerol 3-phosphate => Coenzyme A + LysoPA(i-24:0/0:0); enzyme: Glycerol-3-phosphate acyltransferase (Gpam)
3. LysoPA(i-24:0/0:0) + Isotridecanoyl-CoA => Coenzyme A + PA(i-24:0/i-13:0); enzyme: 1-Acyl-sn-glycerol-3-phosphate acyltransferase (Agpat2)
4. PA(i-24:0/i-13:0) + Water => DG(i-24:0/i-13:0/0:0) + Phosphate; enzyme: Phosphatidate phosphatase (Lpin1)
5. DG(i-24:0/i-13:0/0:0) + Anteisoheptadecanoyl-CoA => TG(i-24:0/i-13:0/a-17:0) + Coenzyme A; enzyme: Diacylglycerol O-acyltransferase

Proteins
Glycerol-3-phosphate dehydrogenase [NAD(+)], cytoplasmic (Gpd1, P13707)

Metabolites
Anteisoheptadecanoyl-CoA; Coenzyme A; DG(i-24:0/i-13:0/0:0); Dihydroxyacetone phosphate; Glycerol 3-phosphate; Hydrogen Ion; Isotetracosanoyl-CoA; Isotridecanoyl-CoA; LysoPA(i-24:0/0:0); NAD; NADH; PA(i-24:0/i-13:0); Phosphate; TG(i-24:0/i-13:0/a-17:0); Water

References
PMID 3027100, PMID 3755721, PMID 3015943, PMID 1721057, PMID 16682971, PMID 16141072, PMID 9299423, PMID 14656967, PMID 15367102, PMID 11792863, PMID 11138012, PMID 9789033

Pathway: De Novo Triacylglycerol Biosynthesis TG(i-24:0/i-13:0/a-17:0) (SMP0149862)